Glycerolipid metabolism in Pseudomonas fluorescens
Subsystem of Pseudomonas_fluorescens_Pf-5_SEED_model (yw595/SEED), a genome-scale metabolic model of Pseudomonas fluorescens. It holds 3 reactions and 16 genes.
The model file names no subsystems; reactions are grouped by the subsystem or pathway that their identifiers have in BiGG, VMH, KEGG or MetaCyc, so a group may be only a fragment of its pathway.

1. ATP:glycerol 3-phosphotransferase (rxn00615), EC 2.7.1.30
   ATP + Glycerol <-> ADP + Glycerol-3-phosphate  (cytosol)
   Genes: peg.4984

2. Glycerol:NAD+ oxidoreductase (rxn00763), EC 1.1.1.2
   NAD + Glycerol <-> NADH + H+ + D-Glyceraldehyde  (cytosol)
   Genes: (peg.2259) or (peg.5744 and peg.5746) or (peg.2969) or (peg.2463) or (peg.1850) or (peg.1433) or (peg.3557)

3. D-Glyceraldehyde:NAD+ oxidoreductase (rxn01286), EC 1.2.1.3
   H2O + NAD + D-Glyceraldehyde <-> NADH + 2 H+ + Glycerate  (cytosol)
   Genes: (peg.5979) or (peg.5586) or (peg.3599) or (peg.6173) or (peg.2256) or (peg.4231) or (peg.3732)

Genes: peg.4984, peg.5979, peg.5586, peg.3599, peg.6173, peg.2256, peg.4231, peg.3732, peg.2259, peg.5744, peg.5746, peg.2969, peg.2463, peg.1850, peg.1433, peg.3557